Vitamin B6 metabolism in Ligilactobacillus ruminis ATCC 27782
Subsystem of KBase model GCF_000224985.1, a genome-scale metabolic model of Ligilactobacillus ruminis ATCC 27782. It holds 7 reactions and 6 genes.
The model file names no subsystems; reactions are grouped by the subsystem or pathway that their identifiers have in BiGG, VMH, KEGG or MetaCyc, so a group may be only a fragment of its pathway.

1. D-erythrose 4-phosphate:NAD+ oxidoreductase, EC 1.2.1.72
   H2O + NAD + D-Erythrose4-phosphate -> NADH + 2 H+ + 4-Phosphoerythronate  (cytosol)
   Genes: gap [LRC_RS03430]

2. ATP:pyridoxal 5'-phosphotransferase, EC 2.7.1.35
   ATP + Pyridoxal <-> ADP + Pyridoxal phosphate + H+  (cytosol)
   Genes: LRC_RS00190

3. O-Phospho-4-hydroxy-L-threonine phospho-lyase (adding water), EC 4.2.3.1
   H2O + 4-(Phosphonooxy)-threonine -> Phosphate + 4-Hydroxy-L-threonine  (cytosol)
   Genes: thrC [LRC_RS00685]

4. ATP:pyridoxine 5'-phosphotransferase, EC 2.7.1.-, 2.7.1.35
   ATP + Pyridoxol <-> ADP + H+ + Pyridoxine phosphate  (cytosol)
   Genes: LRC_RS00190

5. ATP:pyridoxal 5'-phosphotransferase, EC 2.7.1.35
   ATP + PM <-> ADP + H+ + Pyridoxamine phosphate  (cytosol)
   Genes: LRC_RS00190

6. Pyridoxal 5-phosphate synthase
   L-Glutamine + Glyceraldehyde3-phosphate + D-Ribulose5-phosphate -> 3 H2O + Phosphate + Pyridoxal phosphate + L-Glutamate + H+  (cytosol)
   Genes: pdxT [LRC_RS04645] or pdxS [LRC_RS04650]

7. O-Phospho-4-hydroxy-L-threonine:2-oxoglutarate aminotransferase, EC 2.6.1.52
   2-Oxoglutarate + 4-(Phosphonooxy)-threonine <-> L-Glutamate + 2-Oxo-3-hydroxy-4-phosphobutanoate  (cytosol)
   Genes: serC [LRC_RS09570]

Genes: gap, LRC_RS00190, thrC, pdxT, pdxS, serC